One subsystem of Vibrio_cholerae_O1_biovar_eltor_str._N16961_SEED_model (yw595/SEED), a genome-scale metabolic model of Vibrio cholerae O1 biovar El Tor str. N16961: 3 reactions and 2 genes.

1. Raffinose fructohydrolase, EC 3.2.1.26
   H2O + Melitose <-> D-Fructose + Melibiose  (cytosol)
   Genes: peg.3385

2. ATP:D-fructose 6-phosphotransferase, EC 2.7.1.1
   ATP + D-Fructose <-> ADP + D-fructose-6-phosphate  (cytosol)
   Genes: peg.3386

3. Sucrose 6-phosphate fructohydrolase, EC 3.2.1.26
   H2O + 6-Phosphosucrose <-> D-glucose-6-phosphate + D-Fructose  (cytosol)
   Genes: peg.3385

Genes: peg.3385, peg.3386

Subsystem: Sucrose utilization